Pyruvate metabolism in Streptococcus agalactiae PR06
Subsystem of AGORA2 Streptococcus agalactiae PR06, a genome-scale metabolic model of Streptococcus agalactiae PR06, version 2.01. It holds 23 reactions and 36 genes.

1. aldehyde dehydrogenase (aminoacetaldehyde, nad[c]), EC 1.2.1.3
   Aminoacetaldehyde + H2O + NAD+ ⇌ Glycine + 2 H+ + NADH  (cytosol)
   Genes: WP_000323650.1

2. acetate kinase, EC 2.7.2.1
   Acetate + ATP ⇌ Acetyl phosphate + ADP  (cytosol)
   Genes: WP_000047534.1 or G423_RS0101305

3. phosphotransacetylase, EC 2.3.1.8
   Acetyl-CoA + phosphate ⇌ Acetyl phosphate + CoA  (cytosol)
   Genes: G423_RS0109750 or WP_032455489.1

4. acetoin dehydrogenase, EC 1.1.1.5
   (R)-Acetoin + NAD+ → Diacetyl + H+ + NADH  (cytosol)
   Genes: G423_RS0108480

5. (R)-Acetoin racemase
   (R)-Acetoin ⇌ (S)-Acetoin  (cytosol)
   Genes: G423_RS0102835 or G423_RS0102615 or WP_000106178.1

6. alcohol dehydrogenase (glycerol), EC 1.1.1.1
   D-Glyceraldehyde + H+ + NADH ⇌ Glycerol + NAD+  (cytosol)
   Genes: QOR44_RS07990 or G423_RS0108920 or G423_RS0108915

7. S lactate acetaldehyde lyase formate forming
   L-lactate → Acetaldehyde + Formate  (cytosol)
   Genes: G423_RS0104960

8. acetaldehyde dehydrogenase (acetylating), EC 1.2.1.10
   Acetaldehyde + CoA + NAD+ ⇌ Acetyl-CoA + H+ + NADH  (cytosol)
   Genes: G423_RS0108920

9. Acetyl-CoA:carbon-dioxide ligase (ADP-forming), EC 6.4.1.2
   Acetyl-CoA + Carboxybiotin-carboxyl-carrier protein → Holocarboxylase (biotin covalent bound to Lys residue of apoC) + Malonyl-CoA  (cytosol)
   Genes: G423_RS0106150 and G423_RS0106145

10. L-Lactate dehydrogenase, irreversible
   2 Ferricytochrome c + L-lactate → 2 Ferrocytochrome C + 2 H+ + Pyruvate  (cytosol)
   Genes: G423_RS0103785 or G423_RS0108355 or QOR44_RS04470 or WP_000197060.1

11. 2-aceto-2-hydroxybutanoate synthase, EC 2.2.1.6
   2-Oxobutanoate + H+ + Pyruvate → (S)-2-Aceto-2-hydroxybutanoate + CO2  (cytosol)
   Genes: alsS

12. D-Lactate Dehydrogenase, EC 1.1.1.28
   D-lactate + NAD+ ⇌ H+ + NADH + Pyruvate  (cytosol)
   Genes: G423_RS0100670 or G423_RS0100670

13. pyruvate formate lyase, EC 2.3.1.54
   CoA + Pyruvate → Acetyl-CoA + Formate  (cytosol)
   Genes: (G423_RS0102945 or G423_RS0110240) or (G423_RS0110270 or G423_RS0101990)

14. L-Lactate dehydrogenase (ubiquinone), EC 1.1.2.3
   L-lactate + Ubiquinone-8 → Pyruvate + Ubiquinol-8  (cytosol)
   Genes: WP_000197060.1 or QOR44_RS04470 or G423_RS0103785 or G423_RS0108355

15. L-Lactate dehydrogenase (menaquinone), EC 1.1.2.3
   L-lactate + Menaquinone 8 → Menaquinol 8 + Pyruvate  (cytosol)
   Genes: G423_RS0103785 or G423_RS0108355 or QOR44_RS04470 or WP_000197060.1

16. Malic Enzyme (NADP), EC 1.1.1.40
   L-malate + NADP+ → CO2 + NADPH + Pyruvate  (cytosol)
   Genes: G423_RS0104630

17. phosphoenolpyruvate carboxylase, reversible, EC 4.1.1.31
   H+ + Oxaloacetate + phosphate ⇌ CO2 + H2O + Phosphoenolpyruvate  (cytosol)
   Genes: WP_000019270.1 or G423_RS0106870

18. Dihydroxyacetone phosphotransferase, EC 2.7.1.121
   glycerone + Phosphoenolpyruvate → Dihydroxyacetone phosphate + Pyruvate  (cytosol)
   Genes: G423_RS0103315 or G423_RS0103315 or G423_RS0103320 or G423_RS0103325

19. Pyrophosphate:acetate phosphotransferase
   Acetate + Diphosphate → Acetyl phosphate + phosphate  (cytosol)
   Genes: G423_RS0105555 or arcC

20. D-Lactate dehydrogenase irreversible, EC 1.1.2.4, 1.1.2.5
   2 Ferricytochrome c + D-lactate → 2 Ferrocytochrome C + 2 H+ + Pyruvate  (cytosol)
   Genes: G423_RS0100670

21. Hydroxyacylglutathione Hydrolase, EC 3.1.2.6
   H2O + (R)-S-lactoylglutathionate(1-) → Reduced glutathione + H+ + D-lactate  (cytosol)
   Genes: G423_RS0108485

22. Lactoylglutathione Lyase, EC 4.4.1.5
   Reduced glutathione + methylglyoxal → (R)-S-lactoylglutathionate(1-)  (cytosol)
   Genes: gloA or G423_RS0100185

23. D-lactate dehydrogenase, EC 1.1.2.4
   D-lactate + Ubiquinone-8 → Pyruvate + Ubiquinol-8  (cytosol)
   Genes: G423_RS0100670